AGORA2 Escherichia coli DEC9D: Pyruvate metabolism
Organism: Escherichia coli DEC9D
36 reactions and 71 genes.

- (3S)-citramalyl-CoA(5-) ⇌ H2O + itaconyl-CoA(5-) in the cytosol. L-Citramalyl-CoA hydro-lyase, encoded by BD26_RS04570.
- Aminoacetaldehyde + H2O + NAD+ ⇌ Glycine + 2 H+ + NADH in the cytosol. aldehyde dehydrogenase (aminoacetaldehyde, nad[c]) (EC 1.2.1.3), encoded by WP_001075711.1 or WP_001429390.1 or WP_000115944.1 or WP_001429211.1.
- (R)-Acetoin ⇌ (S)-Acetoin in the cytosol. (R)-Acetoin racemase, encoded by BD26_RS06165 or WP_000816280.1.
- NAD+ + (S)-2-Hydroxyglutarate ⇌ 2-Oxoglutarate + H+ + NADH in the cytosol. (S)-alpha-hydroxyglutarate dehydrogenase, encoded by WP_001430542.1.
- CO2 + NADH + Succinyl-CoA → 2-Oxoglutarate + CoA + NAD+ in the cytosol. 2-Oxogluterate synthase (EC 1.2.4.2, 1.8.1.4, 2.3.1.61), encoded by BD26_RS20755 or BD26_RS20750.
- D-Glyceraldehyde + H+ + NADH ⇌ Glycerol + NAD+ in the cytosol. alcohol dehydrogenase (glycerol) (EC 1.1.1.1), encoded by (WP_001345322.1 or BD26_RS18130 or WP_001345756.1 or BD26_RS05095 or BD26_RS00975 or WP_000737337.1 or BD26_RS16980) or WP_001058807.1.
- (S)-lactaldehyde + NAD+ → H+ + methylglyoxal + NADH in the cytosol. Alcohol Dehydrogenase (L-Lactaldehyde) (EC 1.1.1.21, 1.1.1.6), encoded by WP_001058807.1.
- Reduced glutathione + methylglyoxal → (R)-S-lactoylglutathionate(1-) in the cytosol. Lactoylglutathione Lyase (EC 4.4.1.5), encoded by BD26_RS16110 or WP_001237796.1.
- H2O + (R)-S-lactoylglutathionate(1-) → Reduced glutathione + H+ + D-lactate in the cytosol. Hydroxyacylglutathione Hydrolase (EC 3.1.2.6), encoded by BD26_RS23360 or WP_001052720.1.
- 2 Ferricytochrome c + D-lactate → 2 Ferrocytochrome C + 2 H+ + Pyruvate in the cytosol. D-Lactate dehydrogenase irreversible (EC 1.1.2.4, 1.1.2.5), encoded by BD26_RS13335 or BD26_RS17415 or WP_000097369.1.
- 2-Oxobutanoate + H+ + Pyruvate → (S)-2-Aceto-2-hydroxybutanoate + CO2 in the cytosol. 2-aceto-2-hydroxybutanoate synthase (EC 2.2.1.6), encoded by WP_000168497.1.
- Propanal + Pyruvate ⇌ 4-Hydroxy-2-oxohexanoate in the cytosol. 4-hydroxy-2-oxohexanoate pyruvate-lyase (propanal-forming), encoded by WP_001013499.1 or BD26_RS22555.
- D-lactate + NAD+ ⇌ H+ + NADH + Pyruvate in the cytosol. D-Lactate Dehydrogenase (EC 1.1.1.28), encoded by (WP_000097369.1 or BD26_RS17415 or BD26_RS13335) or (WP_000097369.1 or BD26_RS17415 or BD26_RS13335).
- CoA + Pyruvate → Acetyl-CoA + Formate in the cytosol. pyruvate formate lyase (EC 2.3.1.54), encoded by (BD26_RS20095 or BD26_RS07415 or BD26_RS03010) or (BD26_RS19695 or BD26_RS20090 or BD26_RS03005).
- Acetaldehyde + CoA + NAD+ ⇌ Acetyl-CoA + H+ + NADH in the cytosol. acetaldehyde dehydrogenase (acetylating) (EC 1.2.1.10), encoded by BD26_RS11475 or WP_000044314.1 or BD26_RS18130.
- Acetyl-CoA + Carboxybiotin-carboxyl-carrier protein → Holocarboxylase (biotin covalent bound to Lys residue of apoC) + Malonyl-CoA in the cytosol. Acetyl-CoA:carbon-dioxide ligase (ADP-forming) (EC 6.4.1.2), encoded by BD26_RS12320 and BD26_RS23525.
- Acetyl-CoA + CO2 + Reduced ferredoxin ⇌ CoA + Oxidized ferredoxin + H+ + Pyruvate in the cytosol. Pyruvate-flavodoxin oxidoreductase (EC 1.2.7.-) (EC 1.2.7.1), encoded by BD26_RS17430.
- H2O + Pyruvate + Ubiquinone-8 → Acetate + CO2 + Ubiquinol-8 in the cytosol. pyruvate oxidase (EC 1.2.2.2), encoded by BD26_RS19850.
- Acetate + ATP ⇌ Acetyl phosphate + ADP in the cytosol. acetate kinase (EC 2.7.2.1), encoded by (BD26_RS12425 or BD26_RS07410 or WP_000095707.1) or (WP_001297162.1 or BD26_RS07410).
- Acetyl phosphate + H2O → Acetate + H+ + phosphate in the cytosol. acylphosphatase (2) (EC 3.6.1.7), encoded by BD26_RS19370.
- Acetate + Diphosphate → Acetyl phosphate + phosphate in the cytosol. Pyrophosphate:acetate phosphotransferase, encoded by BD26_RS22710 or BD26_RS21750 or WP_000855355.1 or WP_000661649.1.
- Acetyl-CoA + phosphate ⇌ Acetyl phosphate + CoA in the cytosol. phosphotransacetylase (EC 2.3.1.8), encoded by BD26_RS12420 or WP_000086722.1.
- H+ + O2 + phosphate + Pyruvate → Acetyl phosphate + CO2 + Hydrogen peroxide in the cytosol. pyruvate oxidase (EC 1.2.3.3), encoded by WP_000815362.1.
- Formate + H+ → CO2 + Hydrogen in the cytosol. Formate-hydrogen lyase (EC 1.2.1.2, 1.12.1.2), no gene assigned.
- D-lactate + Ubiquinone-8 → Pyruvate + Ubiquinol-8 in the cytosol. D-lactate dehydrogenase (EC 1.1.2.4), encoded by BD26_RS13335 or BD26_RS17415 or WP_000097369.1.
- H2O + (S)-lactaldehyde + NAD+ → 2 H+ + L-lactate + NADH in the cytosol. Lactaldehyde Dehydrogenase (EC 1.2.1.22), encoded by BD26_RS05100 or BD26_RS03480 or BD26_RS17270.
- L-lactate → Acetaldehyde + Formate in the cytosol. S lactate acetaldehyde lyase formate forming, encoded by BD26_RS00425.
- 2 Ferricytochrome c + L-lactate → 2 Ferrocytochrome C + 2 H+ + Pyruvate in the cytosol. L-Lactate dehydrogenase, irreversible, encoded by BD26_RS05000.
- L-lactate + Ubiquinone-8 → Pyruvate + Ubiquinol-8 in the cytosol. L-Lactate dehydrogenase (ubiquinone) (EC 1.1.2.3), encoded by BD26_RS05000.
- L-lactate + Menaquinone 8 → Menaquinol 8 + Pyruvate in the cytosol. L-Lactate dehydrogenase (menaquinone) (EC 1.1.2.3), encoded by BD26_RS05000.
- glycolaldehyde + H+ + NADH ⇌ 1,2-Ethanediol + NAD+ in the cytosol. Lactaldehyde reductase (glycolaldehyde), encoded by WP_000013588.1 or WP_000009270.1 or BD26_RS09415.
- L-malate + NADP+ → CO2 + NADPH + Pyruvate in the cytosol. Malic Enzyme (NADP) (EC 1.1.1.40), encoded by BD26_RS11435 or WP_000342642.1.
- glycerone + Phosphoenolpyruvate → Dihydroxyacetone phosphate + Pyruvate in the cytosol. Dihydroxyacetone phosphotransferase (EC 2.7.1.121), encoded by BD26_RS18340 or BD26_RS18340 or BD26_RS18340 or BD26_RS18335 or BD26_RS18340 or BD26_RS18330.
- Dihydroxyacetone phosphate → methylglyoxal + phosphate in the cytosol. Methylglyoxal Synthase (EC 4.2.3.3), encoded by BD26_RS19400 or WP_000424181.1.
- CO2 + H2O + Phosphoenolpyruvate → H+ + Oxaloacetate + phosphate in the cytosol. phosphoenolpyruvate carboxylase (EC 4.1.1.31), encoded by WP_001005579.1 or BD26_RS02985.
- Oxaloacetate + Diphosphate → CO2 + Phosphoenolpyruvate + phosphate in the cytosol. Pyrophosphate:oxaloacetate carboxy-lyase (transphosphorylating), encoded by BD26_RS08790 or WP_000122080.1.

Genes: BD26_RS04570, WP_001075711.1, WP_001429390.1, WP_000115944.1, WP_001429211.1, BD26_RS11475, WP_000044314.1, BD26_RS18130, BD26_RS12320, BD26_RS23525, WP_000168497.1, BD26_RS12425, BD26_RS07410, WP_000095707.1, WP_001297162.1, BD26_RS06165, WP_000816280.1, BD26_RS19370, WP_001430542.1, BD26_RS20755, BD26_RS20750, WP_001345322.1, WP_001345756.1, BD26_RS05095, BD26_RS00975, WP_000737337.1, BD26_RS16980, WP_001058807.1, BD26_RS18340, BD26_RS18335, BD26_RS18330, BD26_RS13335, BD26_RS17415, WP_000097369.1, BD26_RS23360, WP_001052720.1, WP_001013499.1, BD26_RS22555, BD26_RS00425, BD26_RS05100, BD26_RS03480, BD26_RS17270, WP_000013588.1, WP_000009270.1, BD26_RS09415, BD26_RS16110, WP_001237796.1, BD26_RS05000, BD26_RS11435, WP_000342642.1, BD26_RS19400, WP_000424181.1, BD26_RS20095, BD26_RS07415, BD26_RS03010, BD26_RS19695, BD26_RS20090, BD26_RS03005, BD26_RS17430, BD26_RS19850, WP_001005579.1, BD26_RS02985, BD26_RS22710, BD26_RS21750, WP_000855355.1, WP_000661649.1, BD26_RS08790, WP_000122080.1, BD26_RS12420, WP_000086722.1, WP_000815362.1